One subsystem of Gut microbiome atlas model msp_1081, a genome-scale metabolic model of Fusobacterium gonidiaformans (metagenomic species pangenome msp_1081): 5 reactions.
The model file names no subsystems; reactions are grouped by the subsystem or pathway that their identifiers have in BiGG, VMH, KEGG or MetaCyc, so a group may be only a fragment of its pathway.

- 2-Oxoglutarate + L-Phenylalanine <=> L-Glutamate + Phenylpyruvate in the cytosol. L-Phenylalanine:2-oxoglutarate aminotransferase (EC 2.6.1.1, 2.6.1.1, 2.6.1.9, 2.6.1.5, 2.6.1.57, 2.6.1.58, 2.6.1.9), no gene assigned.
- H2O + Hippurate <=> Glycine + Benzoate in the cytosol. N-Benzoylglycine amidohydrolase (EC 3.5.1.32), no gene assigned.
- S-Adenosyl-L-methionine + Caffeoyl-CoA => S-Adenosyl-homocysteine + H+ + Feruloyl-CoA in the cytosol. S-Adenosyl-L-methionine:caffeoyl-CoA 3-O-methyltransferase (EC 2.1.1.104), no gene assigned.
- NADH + H+ + 3-Oxoadipyl-CoA => NAD + (3S)-3-Hydroxyadipyl-CoA in the cytosol. (S)-3-hydroxyacyl-CoA:NAD+ oxidoreductase (EC 1.1.1.35), no gene assigned.
- H2O + 5-Carboxy-2-pentenoyl-CoA => (3S)-3-Hydroxyadipyl-CoA in the cytosol. (3S)-3-hydroxyacyl-CoA hydro-lyase (EC 4.2.1.17), no gene assigned.

Subsystem: Phenylalanine metabolism